Idiomarina loihiensis L2TR (ModelSEED/ProjectNotebooks): Thiamine metabolism
Organism: Idiomarina loihiensis L2TR
6 reactions and 4 genes.
The model file names no subsystems; reactions are grouped by the subsystem or pathway that their identifiers have in BiGG, VMH, KEGG or MetaCyc, so a group may be only a fragment of its pathway.

1. ATP:thiamine phosphotransferase, EC 2.7.1.89
   Thiamin + ATP <-> Thiamine phosphate + ADP  (cytosol)
   Genes: GAP

2. 2-Methyl-4-amino-5-hydroxymethylpyrimidine-diphosphate:4-methyl-5-, EC 2.5.1.3
   4-Methyl-5--2-phosphoethyl-thiazole + 4-Amino-2-methyl-5-diphosphomethylpyrimidine + H+ <-> PPi + Thiamine phosphate  (cytosol)
   Genes: peg_310

3. ATP:thiamin-phosphate phosphotransferase, EC 2.7.4.16
   Thiamine phosphate + ATP <-> ADP + TPP  (cytosol)
   Genes: peg_2127

4. 1-Deoxy-D-xylulose-5-phosphate pyruvate-lyase (carboxylating), EC 2.2.1.7
   Glyceraldehyde3-phosphate + H+ + Pyruvate -> 1-deoxy-D-xylulose5-phosphate + CO2  (cytosol)
   Genes: peg_2125

5. ATP:4-amino-5-hydroxymethyl-2-methylpyrimidine 5-phosphotransferase, EC 2.7.1.49
   Toxopyrimidine + ATP <-> 4-Amino-5-phosphomethyl-2-methylpyrimidine + ADP  (cytosol)
   Genes: peg_310

6. ATP:4-amino-2-methyl-5-phosphomethylpyrimidine phosphotransferase, EC 2.7.4.7
   4-Amino-5-phosphomethyl-2-methylpyrimidine + ATP <-> 4-Amino-2-methyl-5-diphosphomethylpyrimidine + ADP  (cytosol)
   Genes: peg_310

Genes: peg_310, peg_2127, GAP, peg_2125